A KEGG organism pathway
Organism: Bordetella bronchiseptica RB50 (Prokaryotes > Bacteria > Betaproteobacteria > Bordetella)
Derived from the reference map by orthology, which does not show that the pathway is active here.

Reaction sequence 1
1) ADP => dADP. dADP + Thioredoxin disulfide + H2O <=> Thioredoxin + ADP (R02017, EC 1.17.4.1). Catalysed by ribonucleoside-diphosphate reductase alpha chain: nrdA (BB4376); ribonucleoside-diphosphate reductase beta chain: nrdB (BB4377).
2) dADP <=> dATP. ATP + dADP <=> ADP + dATP (R01137, EC 2.7.4.6). Catalysed by nucleoside-diphosphate kinase: ndk (BB3179).
3) New starting compound: GDP => dGDP. dGDP + Thioredoxin disulfide + H2O <=> GDP + Thioredoxin (R02019, EC 1.17.4.1). Catalysed by ribonucleoside-diphosphate reductase alpha chain: nrdA; ribonucleoside-diphosphate reductase beta chain: nrdB.
4) dGDP <=> dGTP. ATP + dGDP <=> ADP + dGTP (R01857, EC 2.7.4.6). Catalysed by nucleoside-diphosphate kinase: ndk.
5) New starting compound: CDP => dCDP. dCDP + Thioredoxin disulfide + H2O <=> Thioredoxin + CDP (R02024, EC 1.17.4.1). Catalysed by ribonucleoside-diphosphate reductase alpha chain: nrdA; ribonucleoside-diphosphate reductase beta chain: nrdB.
6) dCDP <=> dCTP. ATP + dCDP <=> ADP + dCTP (R02326, EC 2.7.4.6). Catalysed by nucleoside-diphosphate kinase: ndk.
7) New starting compound: UDP <=> dUDP. dUDP + Thioredoxin disulfide + H2O <=> Thioredoxin + UDP (R02018, EC 1.17.4.1). Catalysed by ribonucleoside-diphosphate reductase alpha chain: nrdA; ribonucleoside-diphosphate reductase beta chain: nrdB.
8) dUDP <=> dUTP. ATP + dUDP <=> ADP + dUTP (R02331, EC 2.7.4.6). Catalysed by nucleoside-diphosphate kinase: ndk.

Reaction sequence 2
1) UDP <=> dUDP. Reaction R02018 (nrdA, nrdB), as in step 7 of reaction sequence 1.
2) dUDP <=> dUTP. Reaction R02331 (ndk), as in step 8 of reaction sequence 1.
3) dUTP => dUMP. dUTP + H2O <=> dUMP + Diphosphate (R02100, EC 3.6.1.23). Catalysed by dUTP diphosphatase: dut (BB2164).
4) dUMP => dTMP. dUMP + 5,10-Methylenetetrahydrofolate <=> Dihydrofolate + dTMP (R02101, EC 2.1.1.45). Catalysed by thymidylate synthase: BB0872.
5) dTMP => dTDP. ATP + dTMP <=> ADP + dTDP (R02094, EC 2.7.4.9). Catalysed by dTMP kinase: tmk (BB2637).
6) dTDP <=> dTTP. ATP + dTDP <=> ADP + dTTP (R02093, EC 2.7.4.6). Catalysed by nucleoside-diphosphate kinase: ndk.

Reaction sequence 3
1) IMP => Xanthosine 5'-phosphate. IMP + NAD+ + H2O <=> Xanthosine 5'-phosphate + NADH + H+ (R01130, EC 1.1.1.205). Catalysed by IMP dehydrogenase: guaB (BB2326).
2) Xanthosine 5'-phosphate => GMP. ATP + Xanthosine 5'-phosphate + Ammonia <=> AMP + Diphosphate + GMP (R01230, EC 6.3.5.2). Catalysed by GMP synthase (glutamine-hydrolysing): guaA (BB2327), BB2623. Alternatively: ATP + Xanthosine 5'-phosphate + L-Glutamine + H2O <=> AMP + Diphosphate + GMP + L-Glutamate (R01231, EC 6.3.5.2). Catalysed by GMP synthase (glutamine-hydrolysing): guaA, BB2623.
3) GMP <=> GDP. ATP + GMP <=> ADP + GDP (R00332, EC 2.7.4.8). Catalysed by guanylate kinase: gmK (BB2971).
4) GDP <=> GTP. ATP + GDP <=> ADP + GTP (R00330, EC 2.7.4.6). Catalysed by nucleoside-diphosphate kinase: ndk.

Reaction sequence 4
1) UMP <=> UDP. ATP + UMP <=> ADP + UDP (R00158, EC 2.7.4.22). Catalysed by uridylate kinase: pyrH (BB2607).
2) UDP <=> UTP. ATP + UDP <=> ADP + UTP (R00156, EC 2.7.4.6). Catalysed by nucleoside-diphosphate kinase: ndk.
3) UTP => CTP. ATP + UTP + Ammonia <=> ADP + Orthophosphate + CTP (R00571, EC 6.3.4.2). Catalysed by CTP synthase: pyrG (BB3706). Alternatively: ATP + UTP + L-Glutamine + H2O <=> ADP + Orthophosphate + CTP + L-Glutamate (R00573, EC 6.3.4.2). Catalysed by CTP synthase: pyrG.
4) CTP <=> CDP. ATP + CDP <=> ADP + CTP (R00570, EC 2.7.4.6). Catalysed by nucleoside-diphosphate kinase: ndk.

Reaction sequence 5
1) IMP => N6-(1,2-Dicarboxyethyl)-AMP. GTP + IMP + L-Aspartate <=> GDP + Orthophosphate + N6-(1,2-Dicarboxyethyl)-AMP (R01135, EC 6.3.4.4). Catalysed by adenylosuccinate synthase: purA (BB3165).
2) N6-(1,2-Dicarboxyethyl)-AMP => AMP. N6-(1,2-Dicarboxyethyl)-AMP <=> Fumarate + AMP (R01083, EC 4.3.2.2). Catalysed by adenylosuccinate lyase: purB (BB1953).
3) AMP <=> ADP. ATP + AMP <=> 2 ADP (R00127, EC 2.7.4.3). Catalysed by adenylate kinase: adK (BB2005).
4) ADP <=> ATP. ATP + NDP <=> ADP + Nucleoside triphosphate (R00331, EC 2.7.4.6). Catalysed by nucleoside-diphosphate kinase: ndk.

Reaction sequence 6 (genes listed for only part of it)
1) AMP => IMP. Reaction R00181. No gene is listed for this step.
2) IMP => Inosine. IMP + H2O <=> Inosine + Orthophosphate (R01126, EC 3.1.3.5). Catalysed by 5'-nucleotidase: BB0433; 5'/3'-nucleotidase: surE (BB3020).
3) From the substrate of step 1: AMP => Adenosine. AMP + H2O <=> Adenosine + Orthophosphate (R00183, EC 3.1.3.5). Catalysed by 5'-nucleotidase: BB0433; 5'/3'-nucleotidase: surE.
4) Adenosine => Inosine. Adenosine + H2O <=> Inosine + Ammonia (R01560, EC 3.5.4.4). Catalysed by purine-nucleoside/S-methyl-5'-thioadenosine phosphorylase / adenosine deaminase: BB3597.
5) Inosine <=> Hypoxanthine. Inosine + Orthophosphate <=> Hypoxanthine + alpha-D-Ribose 1-phosphate (R01863, EC 2.4.2.1). Catalysed by purine-nucleoside/S-methyl-5'-thioadenosine phosphorylase / adenosine deaminase: BB3597.
6) Hypoxanthine => Xanthine. Reaction R01768 or R01769. No gene is listed for this step.
7) Xanthine => Urate. Reaction R02103 or R02107. No gene is listed for this step.

Reaction sequence 7 (genes listed for only part of it)
1) GMP => Guanosine. GMP + H2O <=> Guanosine + Orthophosphate (R01227, EC 3.1.3.5). Catalysed by 5'-nucleotidase: BB0433; 5'/3'-nucleotidase: surE.
2) Guanosine <=> Guanine. Guanosine + Orthophosphate <=> Guanine + alpha-D-Ribose 1-phosphate (R02147, EC 2.4.2.1). Catalysed by purine-nucleoside/S-methyl-5'-thioadenosine phosphorylase / adenosine deaminase: BB3597.
3) Guanine => Xanthine. Guanine + H2O <=> Xanthine + Ammonia (R01676, EC 3.5.4.3). Catalysed by guanine deaminase: BB1162.
4) Xanthine => Urate. Reaction R02103 or R02107. No gene is listed for this step.

Further reactions
  AMP => Adenine. AMP + H2O <=> Adenine + D-Ribose 5-phosphate (R00182, EC 3.2.2.4). Catalysed by AMP nucleosidase: amn (BB2966).
  Adenine <=> AMP. AMP + Diphosphate <=> Adenine + 5-Phospho-alpha-D-ribose 1-diphosphate (R00190, EC 2.4.2.7). Catalysed by adenine phosphoribosyltransferase: apt (BB4493).
  Adenine => Hypoxanthine. Adenine + H2O <=> Hypoxanthine + Ammonia (R01244, EC 3.5.4.2). Catalysed by adenine deaminase: add (BB1254).
  dGTP => Deoxyguanosine. dGTP + H2O <=> Deoxyguanosine + Triphosphate (R01856, EC 3.1.5.1). Catalysed by dGTPase: BB0073.
  dGMP => Deoxyguanosine. dGMP + H2O <=> Deoxyguanosine + Orthophosphate (R01968, EC 3.1.3.5). Catalysed by 5'-nucleotidase: BB0433; 5'/3'-nucleotidase: surE.
  dGMP <=> dGDP. ATP + dGMP <=> ADP + dGDP (R02090, EC 2.7.4.8). Catalysed by guanylate kinase: gmK.
  Uracil => UMP. UMP + Diphosphate <=> Uracil + 5-Phospho-alpha-D-ribose 1-diphosphate (R00966, EC 2.4.2.9). Catalysed by uracil phosphoribosyltransferase: upp (BB1365).
  UMP => Uridine. UMP + H2O <=> Uridine + Orthophosphate (R00963, EC 3.1.3.5). Catalysed by 5'-nucleotidase: BB0433; 5'/3'-nucleotidase: surE.
  CMP => Cytidine. CMP + H2O <=> Cytidine + Orthophosphate (R00511, EC 3.1.3.5). Catalysed by 5'-nucleotidase: BB0433; 5'/3'-nucleotidase: surE.
  CMP <=> CDP. ATP + CMP <=> ADP + CDP (R00512, EC 2.7.4.25). Catalysed by CMP/dCMP kinase: cmk (BB3468).
  dUMP => dUDP. ATP + dUMP <=> ADP + dUDP (R02098, EC 2.7.4.9). Catalysed by dTMP kinase: tmk.
  dUMP => Deoxyuridine. dUMP + H2O <=> Deoxyuridine + Orthophosphate (R02102, EC 3.1.3.5). Catalysed by 5'-nucleotidase: BB0433; 5'/3'-nucleotidase: surE.
  dCMP => Deoxycytidine. dCMP + H2O <=> Deoxycytidine + Orthophosphate (R01664, EC 3.1.3.5). Catalysed by 5'-nucleotidase: BB0433; 5'/3'-nucleotidase: surE.
  dCMP <=> dCDP. ATP + dCMP <=> ADP + dCDP (R01665, EC 2.7.4.25). Catalysed by CMP/dCMP kinase: cmk.
  dCTP => dUTP. dCTP + H2O <=> dUTP + Ammonia (R02325, EC 3.5.4.13). Catalysed by dCTP deaminase: dcd (BB0845).
  dTMP => Thymidine. dTMP + H2O <=> Thymidine + Orthophosphate (R01569, EC 3.1.3.5). Catalysed by 5'-nucleotidase: BB0433; 5'/3'-nucleotidase: surE.
  dTTP => dTMP. dTTP + H2O <=> dTMP + Diphosphate (R11323, EC 3.6.1.-). Catalysed by nucleoside triphosphate pyrophosphatase: BB1865.
  Adenosine <=> AMP. ATP + Adenosine <=> ADP + AMP (R00185, EC 2.7.1.20). Catalysed by adenosine kinase: BB4386.
  Adenosine <=> Adenine. Adenosine + Orthophosphate <=> Adenine + alpha-D-Ribose 1-phosphate (R01561, EC 2.4.2.1). Catalysed by purine-nucleoside/S-methyl-5'-thioadenosine phosphorylase / adenosine deaminase: BB3597.
  Xanthosine 5'-phosphate => Xanthosine. Xanthosine 5'-phosphate + H2O <=> Xanthosine + Orthophosphate (R02719, EC 3.1.3.5). Catalysed by 5'-nucleotidase: BB0433; 5'/3'-nucleotidase: surE.
  UTP => UMP. UTP + H2O <=> UMP + Diphosphate (R00662, EC 3.6.1.-). Catalysed by nucleoside triphosphate pyrophosphatase: BB1865.
  CTP => CMP. CTP + H2O <=> CMP + Diphosphate (R00515, EC 3.6.1.-). Catalysed by nucleoside triphosphate pyrophosphatase: BB1865.
  XTP => Xanthosine 5'-phosphate. XTP + H2O <=> Xanthosine 5'-phosphate + Diphosphate (R02720, EC 3.6.1.66). Catalysed by XTP/dITP diphosphohydrolase: BB2956.
  dIDP <=> dITP. ATP + dIDP <=> ADP + dITP (R03530, EC 2.7.4.6). Catalysed by nucleoside-diphosphate kinase: ndk.
  dITP => 2'-Deoxyinosine 5'-phosphate. dITP + H2O <=> 2'-Deoxyinosine 5'-phosphate + Diphosphate (R03531, EC 3.6.1.66). Catalysed by XTP/dITP diphosphohydrolase: BB2956.
  2'-Deoxyinosine 5'-phosphate => Deoxyinosine. 2'-Deoxyinosine 5'-phosphate + H2O <=> Deoxyinosine + Orthophosphate (R12958, EC 3.1.3.5). Catalysed by 5'-nucleotidase: BB0433; 5'/3'-nucleotidase: surE.
  IDP <=> ITP. ATP + IDP <=> ADP + ITP (R00722, EC 2.7.4.6). Catalysed by nucleoside-diphosphate kinase: ndk.
  dAMP <=> dADP. ATP + dAMP <=> ADP + dADP (R01547, EC 2.7.4.3). Catalysed by adenylate kinase: adK.
  dAMP => Deoxyadenosine. dAMP + H2O <=> Deoxyadenosine + Orthophosphate (R02088, EC 3.1.3.5). Catalysed by 5'-nucleotidase: BB0433; 5'/3'-nucleotidase: surE.

Name of this pathway: Nucleotide metabolism - Bordetella bronchiseptica RB50
KEGG pathway bbr01232
Class: Pathway map

Modules complete in this genome
  Adenine ribonucleotide biosynthesis, IMP => ADP,ATP (M00049)
  Guanine ribonucleotide biosynthesis, IMP => GDP,GTP (M00050)
  Pyrimidine ribonucleotide biosynthesis, UMP => UDP/UTP,CDP/CTP (M00052)
  Deoxyribonucleotide biosynthesis, ADP/GDP/CDP/UDP => dATP/dGTP/dCTP/dUTP (M00053)
  Pyrimidine deoxyribonucleotide biosynthesis, UDP => dTTP (M00938)
